A KEGG organism pathway
Organism: Xylella fastidiosa M23 (Prokaryotes > Bacteria > other Gammaproteobacteria > Xylella)
The steps and any description are KEGG's general ones. This genome's genes are matched to them by orthology.

Genes
* XfasM23_1296: DNA polymerase III, epsilon subunit [K02342; EC 2.7.7.7]
* XfasM23_0153: DNA polymerase III, alpha subunit [K02337; EC 2.7.7.7]
* XfasM23_1123: DNA polymerase III, subunits gamma and tau [K02343; EC 2.7.7.7]
* XfasM23_1583: DNA-directed DNA polymerase [K02341; EC 2.7.7.7]
* XfasM23_1311: DNA polymerase III, delta subunit [K02340; EC 2.7.7.7]
* XfasM23_0096: DNA polymerase III chi subunit HolC [K02339; EC 2.7.7.7]
* XfasM23_0002: DNA polymerase III, beta subunit [K02338; EC 2.7.7.7]
* XfasM23_1794: replicative DNA helicase [K02314; EC 5.6.2.3]
* XfasM23_1739: DNA primase [K02316; EC 2.7.7.101]
* XfasM23_0658: single-strand binding protein [K03111]
* XfasM23_1081: single-strand binding protein [K03111]
* XfasM23_1694: single-strand binding protein [K03111]
* XfasM23_2263: single-strand binding protein [K03111]
* XfasM23_1297: Ribonuclease H [K03469; EC 3.1.26.4]
* XfasM23_0317: Ribonuclease H [K03470; EC 3.1.26.4]
* XfasM23_0390: DNA polymerase I [K02335; EC 2.7.7.7]
* XfasM23_2047: DNA ligase, NAD-dependent [K01972; EC 6.5.1.2]

The pathway described above: DNA replication - Xylella fastidiosa M23
KEGG pathway xfn03030
Class: Genetic Information Processing > Replication and repair
